# Cobalamin transport and metabolism - Pseudomonas fluorescens UK4
KEGG pathway pfn04980
Organism: Pseudomonas fluorescens UK4 (Prokaryotes > Bacteria > other Gammaproteobacteria > Pseudomonas)
The steps and any description are KEGG's general ones. This genome's genes are matched to them by orthology.
Class: Organismal Systems > Digestive system

## Interactions and regulation (reference wiring, genes placed by orthology)
HZ99_10695 [MMAB] activates Cob(II)alamin by binding.

## Genes
HZ99_10695: ATP--cobalamin adenosyltransferase [K00798; EC 2.5.1.17]
HZ99_04285: methionine synthase [K00548; EC 2.1.1.13]
